AGORA2 Enterococcus faecium EnGen0319: Tyrosine metabolism
Organism: Enterococcus faecium EnGen0319
9 reactions and 24 genes.

- 3,4-Dihydroxymandelaldehyde + proton + Nicotinamide adenine dinucleotide - reduced <-> 3,4-Dihydroxyphenylethyleneglycol + Nicotinamide adenine dinucleotide in the cytosol. 3, 4-Dihydroxyphenylethyleneglycol:NAD+ Oxidoreductase (EC 1.1.1.1), encoded by E6A31_RS02965 [WP_002287048.1] or UKK_RS05045 or E6A31_RS13330 [WP_002288131.1] or UKK_RS11375 or WP_002303106.1 or E6A31_RS07065 [WP_002321677.1] or E6A31_RS00955 [WP_002294206.1] or WP_002287572.1.
- L-dopa + proton -> Carbon dioxide + Dopamine in the cytosol. 3-Hydroxy-L-Tyrosine Carboxy-Lyase (EC 4.1.1.28), encoded by 1158649.3.362.peg or 1158649.3.430.peg.
- Maleylpyruvate <-> 3-Fumarylpyruvate in the cytosol. 3-Maleylpyruvate cis-trans-isomerase, encoded by WP_002322470.1.
- Nicotinamide adenine dinucleotide + Prephenate -> 3-(4-hydroxyphenyl)pyruvate + Carbon dioxide + Nicotinamide adenine dinucleotide - reduced in the cytosol. prephenate dehydrogenase (EC 1.3.1.12), encoded by 1158649.3.2099_15.peg.
- 2 3-(4-hydroxyphenyl)pyruvate + O2 -> 2 4-hydroxyphenylacetate + 2 Carbon dioxide in the cytosol. 4-Hydroxyphenylpyruvate:oxygen oxidoreductase (decarboxylating), encoded by spxB [WP_002288384.1] or UKK_RS04125.
- 2-Oxoglutarate + L-tyrosine <-> 3-(4-hydroxyphenyl)pyruvate + L-glutamate in the cytosol. Tyrosine Transaminase (EC 2.6.1.1, 2.6.1.5, 2.6.1.57, 2.6.1.9), encoded by 1158649.3.1270_21.peg or 1158649.3.1717_21.peg or 1158649.3.1870_21.peg or 1158649.3.505_18.peg or 1158649.3.577_21.peg.
- Nicotinamide adenine dinucleotide phosphate + Prephenate -> 3-(4-hydroxyphenyl)pyruvate + Carbon dioxide + Nicotinamide adenine dinucleotide phosphate - reduced in the cytosol. PrephenateNADP+ oxidoreductase(decarboxylating) (EC 1.3.1.13), encoded by UKK_RS15990 or E6A31_RS07455 [WP_002289140.1].
- ATP + proton + Protein tyrosine <-> Protein Tyrosine Phosphate + ADP in the cytosol. ATP:[protein]-L-tyrosine O-phosphotransferase (receptor-type), encoded by E6A31_RS05510 [WP_002297127.1] or E6A31_RS11425 [WP_002294601.1] or E6A31_RS05515 [WP_002297125.1].
- proton + L-tyrosine -> Carbon dioxide + Tyramine in the cytosol. L-Tyrosine Carboxy-Lyase (EC 4.1.1.25, 4.1.1.28), encoded by 1158649.3.362.peg or 1158649.3.430.peg.